De Novo Triacylglycerol Biosynthesis TG(a-25:0/15:0/19:0) (PW148449)

Organism: Mus musculus
Category: Metabolic
Propagated by homology from PW039763

Description:
A triglyceride (TG, triacylglycerol, TAG, or triacylglyceride) is an ester derived from glycerol and three fatty acids. Triglycerides are the main constituents of body fat in humans and other animals, as well as vegetable fat. They are also present in the blood to enable the bidirectional transference of adipose fat and blood glucose from the liver, and are a major component of human skin oils. (Wikipedia) De novo biosynthesis of triglycerides is also known as the phosphatidic acid pathway, and it is mainly associated with the liver and adipose tissue. All membrane-localized enzymes are coloured dark green in the image. First, dihydroxyacetone phosphate (or glycerone phosphate) from glycolysis is used by the cytosolic enzyme glycerol-3-phosphate dehydrogenase [NAD(+)] to synthesize sn-glycerol 3-phosphate. Second, the mitochondrial outer membrane enzyme glycerol-3-phosphate acyltransferase esterifies an acyl-group to the sn-1 position of sn-glycerol 3-phosphate to form 1-acyl-sn-glycerol 3-phosphate (lysophosphatidic acid or LPA). The next three steps are localized to the endoplasmic reticulum membrane. The enzyme 1-acyl-sn-glycerol-3-phosphate acyltransferase converts LPA into phosphatidic acid (1,2-diacyl-sn-glycerol 3-phosphate) by esterifying an acyl-group to the sn-2 position of the glycerol backbone. Next, magnesium-dependent phosphatidate phosphatase catalyzes the conversion of phosphatidic acid into diacylglycerol. Last, the enzyme diacylglycerol O-acyltransferase synthesizes triacylglycerol from diacylglycerol and a fatty acyl-CoA.

Reactions among these elements:
1. Dihydroxyacetone phosphate + NADH => Glycerol 3-phosphate + NAD; catalyst: Glycerol-3-phosphate dehydrogenase [NAD(+)], cytoplasmic (Gpd1)
2. Anteisopentacosanoyl-CoA + Glycerol 3-phosphate => Coenzyme A + LysoPA(a-25:0/0:0); catalyst: Glycerol-3-phosphate acyltransferase (Gpam)
3. LysoPA(a-25:0/0:0) + Pentadecanoyl-CoA => Coenzyme A + PA(a-25:0/15:0); catalyst: 1-Acyl-sn-glycerol-3-phosphate acyltransferase (Agpat2)
4. PA(a-25:0/15:0) + Water => DG(a-25:0/15:0/0:0) + Phosphate; catalyst: Phosphatidate phosphatase (Lpin1)
5. DG(a-25:0/15:0/0:0) + Nonadecanoyl-CoA => TG(a-25:0/15:0/19:0) + Coenzyme A; catalyst: Diacylglycerol O-acyltransferase

Proteins:
Glycerol-3-phosphate dehydrogenase [NAD(+)], cytoplasmic (Gpd1, P13707); Glycerol-3-phosphate dehydrogenase [NAD(+)], cytoplasmic (Gpd1, Q5DTS5); Glycerol-3-phosphate acyltransferase; 1-acyl-sn-glycerol-3-phosphate acyltransferase

Genes in the diagram:
Gpam, Agpat1, Lpin1, Dgat1

Metabolites:
Anteisopentacosanoyl-CoA; Coenzyme A; DG(a-25:0/15:0/0:0); Dihydroxyacetone phosphate; Glycerol 3-phosphate; Hydrogen Ion; LysoPA(a-25:0/0:0); NAD; NADH; Nonadecanoyl-CoA; PA(a-25:0/15:0); Pentadecanoyl-CoA; Phosphate; TG(a-25:0/15:0/19:0); Water